E. coli iJR904 (bioasp/meneco-pp): Transport
Organism: an organism or community that the file does not name
8 reactions.
The model file names no subsystems; reactions are grouped by the subsystem or pathway that their identifiers have in BiGG, VMH, KEGG or MetaCyc, so a group may be only a fragment of its pathway.

reaction | equation | compartment | EC | gene rule | PMID
ADNt2rpp | Adenosine [periplasm] + H+ [periplasm] ⇌ H+ [cytosol] + Adenosine [cytosol] | several | - | - | -
D-LACtex | lac-D [extraorganism] ⇌ lac-D [periplasm] | several | - | - | -
D-LACt2pp | H+ [periplasm] + lac-D [periplasm] ⇌ H+ [cytosol] + lac-D [cytosol] | several | - | - | -
DsbA protein reoxidation reaction (aerobic) | Ubiquinone-8 [cytosol] + Periplasmic protein disulfide isomerase I (reduced) [periplasm] → Periplasmic protein disulfide isomerase I (oxidized) [periplasm] + Ubiquinol-8 [cytosol] | several | - | - | -
GLCtexi | glc-D [extraorganism] → glc-D [periplasm] | several | - | - | -
INSt2rpp | H+ [periplasm] + Inosine [periplasm] ⇌ H+ [cytosol] + Inosine [cytosol] | several | - | - | -
L-LACtex | lac-L [extraorganism] ⇌ lac-L [periplasm] | several | - | - | -
L-LACt2rpp | H+ [periplasm] + lac-L [periplasm] ⇌ H+ [cytosol] + lac-L [cytosol] | several | - | - | -